One subsystem of 847.8 (emmamglass/ProbioticsAndWomensHealth), a genome-scale metabolic model of Oxalobacter formigenes: 5 reactions and 19 genes.
The model file names no subsystems; reactions are grouped by the subsystem or pathway that their identifiers have in BiGG, VMH, KEGG or MetaCyc, so a group may be only a fragment of its pathway.
Gene identifiers with a prefix, such as nmv:NITMOv2_0338, appear to be sequence matches in KEGG and can belong to other species.

- Selenate + ATP <=> PPi + Adenylylselenate in the cytosol. ATP:selenate adenylyltransferase (EC 2.7.7.4), encoded by nmv:NITMOv2_0338 or xau:Xaut_1400 or pmob:HG718_01310 or rer:RER_01260 or rpa:RPA0753 or brk:CWS35_01960.
- Selenite + 3 NADPH + 4 H+ <=> Selenide + 3 H2O + 3 NADP in the cytosol. Hydrogen selenide:NADP+ oxidoreductase (EC 1.8.1.-, 1.8.1.9), encoded by chy:CHY_0560 or gtn:GTNG_2170 or hlc:CHINAEXTREME10590 or taci:TDSAC_0959 or ofo:BRW83_2018 or miu:ABE85_23390 or ofo:BRW83_1007 or hcv:FTV88_2844.
- Methylselenic acid + 2 NADPH + 3 H+ <=> Methaneselenol + 2 H2O + 2 NADP in the cytosol. methaneselenol:NADP+ oxidoreductase (EC 1.8.1.9), encoded by chy:CHY_0560 or gtn:GTNG_2170 or hlc:CHINAEXTREME10590 or taci:TDSAC_0959 or ofo:BRW83_2018 or miu:ABE85_23390 or ofo:BRW83_1007 or hcv:FTV88_2844.
- Selenocystathionine + H2O <=> Selenohomocysteine + NH3 + Pyruvate in the cytosol. Selenocystathionine L-homocysteine-lyase (deaminating) (EC 4.4.1.8), encoded by cthd:CDO33_03465 or ofo:BRW83_0664.
- 5-Methyltetrahydropteroyltri-L-glutamate + Selenohomocysteine <=> Tetrahydropteroyltri-L-glutamate + Selenomethionine in the cytosol. 5-methyltetrahydropteroyltri-L-glutamate:L-selenohomocysteine Se-methyltransferase (EC 2.1.1.13, 2.1.1.14), encoded by daa:AKL17_2636 or ofo:BRW83_1115 or ofo:BRW83_0305.

Subsystem: Selenocompound metabolism